Ubiquinone and other terpenoid-quinone biosynthesis in Burkholderia cepacia (strain J2315 / LMG 16656)
Subsystem of Path2Models BMID000000141094, a genome-scale metabolic model of Burkholderia cepacia (strain J2315 / LMG 16656). It holds 24 reactions and 30 genes.
The model assigns no subsystems; reactions are grouped by the KEGG pathway of their KEGG reaction, so a group may be only a fragment of its pathway. Arrows are two-way because the pipeline did not curate directions.

1. S-adenosyl-L-methionine:3-(all-trans-octaprenyl)benzene-1,2-diol 2-O-methyltransferase (MNXR3953_i), EC 2.1.1.222, 2.1.1.64
   H(+) + 2-methoxy-6-(all-trans-octaprenyl)phenol + S-adenosyl-L-homocysteine <-> S-adenosyl-L-methionine + 3-(all-trans-octaprenyl)benzene-1,2-diol  (intracellular)
   Genes: BCAL2959 or MetaCyc_GJI4_4636_MONOMER or MetaCyc_GJI4_146_MONOMER
   KEGG R04988

2. R04987 (MNXR15867_i), EC 1.14.13.-
   3-(all-trans-octaprenyl)benzene-1,2-diol + H2O + NADP(+) <-> H(+) + 2-octaprenylphenol + dioxygen + NADPH  (intracellular)
   Genes: BCAL0876 or MetaCyc_GJI4_901_MONOMER
   KEGG R04987

3. 3-octaprenyl-4-hydroxybenzoate carboxy-lyase (MNXR3978_i), EC 4.1.1.-
   H(+) + 4-hydroxy-3-octaprenylbenzoate <-> CO(2) + 2-octaprenylphenol  (intracellular)
   Genes: BCAL0371 or BCAL3058 or BCAM2269 or MetaCyc_GJI4_5899_MONOMER or MetaCyc_GJI4_394_MONOMER or MetaCyc_GJI4_3136_MONOMER
   KEGG R04986

4. 4-hydroxy-3-polyprenylbenzoate carboxy-lyase (MNXR59754_i), EC 4.1.1.-
   H(+) + 4-Hydroxy-3-polyprenylbenzoate <-> CO(2) + 2-Polyprenylphenol  (intracellular)
   Genes: BCAL0371 or BCAL3058 or BCAM2269
   KEGG R04985

5. 2-polyprenylphenol,NADPH:oxygen oxidoreductase (6-hydroxylating) (MNXR18370_i)
   H2O + NADP(+) + 2-Polyprenyl-6-hydroxyphenol <-> H(+) + dioxygen + 2-Polyprenylphenol + NADPH  (intracellular)
   Genes: BCAL0876
   KEGG R08768

6. 4-Hydroxyphenylpyruvate:oxygen oxidoreductase (hydroxylating,decarboxylating) (MNXR120_i), EC 1.13.11.27
   CO(2) + homogentisate <-> 3-(4-hydroxyphenyl)pyruvate + dioxygen  (intracellular)
   Genes: BCAL0207 or BCAM1522 or BCAM2503 or MetaCyc_GJI4_218_MONOMER
   KEGG R02521

7. L-tyrosine:2-oxoglutarate aminotransferase (MNXR32524_i), EC 2.6.1.1, 2.6.1.5, 2.6.1.57, 2.6.1.9
   2-oxoglutarate + L-tyrosine zwitterion <-> 3-(4-hydroxyphenyl)pyruvate + L-glutamate  (intracellular)
   Genes: BCAL0313 or BCAL0797 or BCAL2303 or BCAM1478
   KEGG R00734

8. R08775 (MNXR60918_i), EC 1.14.13.-
   H2O + NADP(+) + 2-Polyprenyl-3-methyl-5-hydroxy-6-methoxy-1,4-benzoquinone <-> H(+) + dioxygen + NADPH + 2-Polyprenyl-3-methyl-6-methoxy-1,4-benzoquinone  (intracellular)
   Genes: BCAL3472
   KEGG R08775

9. R08774 (MNXR60917_i), EC 2.1.1.201
   S-adenosyl-L-homocysteine + 2-Polyprenyl-3-methyl-6-methoxy-1,4-benzoquinone <-> S-adenosyl-L-methionine + 2-Polyprenyl-6-methoxy-1,4-benzoquinone  (intracellular)
   Genes: BCAL0873
   KEGG R08774

10. R08773 (MNXR18374_i), EC 1.14.13.-
   H2O + 2-Polyprenyl-6-methoxy-1,4-benzoquinone <-> dioxygen + 2-Polyprenyl-6-methoxyphenol  (intracellular)
   Genes: BCAL3333
   KEGG R08773

11. S-adenosyl-L-methionine:3-polyprenylcatechol 1-O-methyltransferase (MNXR18371_i), EC 2.1.1.222
   H(+) + S-adenosyl-L-homocysteine + 2-Polyprenyl-6-methoxyphenol <-> S-adenosyl-L-methionine + 2-Polyprenyl-6-hydroxyphenol  (intracellular)
   Genes: BCAL2959
   KEGG R08769

12. R08781 (MNXR60921_i), EC 2.1.1.114, 2.1.1.64
   S-adenosyl-L-homocysteine + Ubiquinone <-> S-adenosyl-L-methionine + 2-Polyprenyl-3-methyl-5-hydroxy-6-methoxy-1,4-benzoquinone  (intracellular)
   Genes: BCAL2959
   KEGG R08781

13. R05614 (MNXR59897_i), EC 2.1.1.64
   H(+) + S-adenosyl-L-homocysteine + Ubiquinone-8 <-> S-adenosyl-L-methionine + 5-hydroxy-6-methoxy-3-methyl-2-octaprenyl-1,4-benzoquinone  (intracellular)
   Genes: BCAL2959
   KEGG R05614

14. R06859 (MNXR60302_i), EC 2.1.1.163
   H(+) + Phylloquinone + S-adenosyl-L-homocysteine <-> S-adenosyl-L-methionine + demethylphylloquinone  (intracellular)
   Genes: BCAL0873
   KEGG R06859

15. S-adenosyl-L-methione:demethylmenaquinone methyltransferase (MNXR59755_i), EC 2.1.1.163
   H(+) + S-adenosyl-L-homocysteine + Menaquinone <-> S-adenosyl-L-methionine + 2-Demethylmenaquinone  (intracellular)
   Genes: BCAL0873
   KEGG R04993

16. methyltransferase (MNXR56039_i), EC 2.1.1.163, 2.1.1.201
   H(+) + S-adenosyl-L-homocysteine + 2-Octaprenyl-3-methyl-6-methoxy-1,4-benzoquinone <-> S-adenosyl-L-methionine + 6-methoxy-2-octaprenyl-1,4-benzoquinone  (intracellular)
   Genes: BCAL0873
   KEGG R04990

17. R04989 (MNXR36135_i), EC 1.14.13.-
   2-methoxy-6-(all-trans-octaprenyl)phenol + dioxygen + NADPH <-> 6-methoxy-2-octaprenyl-1,4-benzoquinone + H2O + NADP(+)  (intracellular)
   Genes: BCAL3333
   KEGG R04989

18. R04984 (MNXR59753_i), EC 1.14.13.-
   H(+) + H2O + NADP(+) + 2-Hexaprenyl-3-methyl-5-hydroxy-6-methoxy-1,4-benzoquinone <-> H(+) + dioxygen + NADPH + 2-Hexaprenyl-3-methyl-6-methoxy-1,4-benzoquinone  (intracellular)
   Genes: BCAL3472
   KEGG R04984

19. NADH:menaquinone oxidoreductase (MNXR59431_i), EC 1.6.5.2
   H(+) + NADH(2-) + Menaquinone <-> NAD(+) + Menaquinol  (intracellular)
   Genes: BCAM0802 or BCAS0623
   KEGG R02964

20. NADH:phylloquinone oxidoreductase (MNXR56398_i), EC 1.6.5.2
   H(+) + NADH(2-) + Phylloquinone <-> phyllohydroquinone + NAD(+)  (intracellular)
   Genes: BCAM0802 or BCAS0623
   KEGG R03816

21. chorismate pyruvate-lyase (4-hydroxybenzoate-forming) (MNXR1161_i), EC 4.1.3.40
   4-hydroxybenzoate + pyruvate <-> chorismate(2-)  (intracellular)
   Genes: BCAL2441 or MetaCyc_GJI4_2496_MONOMER
   KEGG R01302

22. chorismate hydroxymutase (MNXR3070_i), EC 5.4.4.2, 5.4.99.6
   chorismate(2-) <-> isochorismate(2-)  (intracellular)
   Genes: BCAM2235 or MetaCyc_GJI4_5864_MONOMER
   KEGG R01717

23. Polyisopentenylpyrolinate:4-hydroxybenzoate nonaprenyltransferase (MNXR59756_i), EC 2.5.1.-, 2.5.1.39
   H(+) + diphosphate(3-) + 4-Hydroxy-3-polyprenylbenzoate <-> 4-hydroxybenzoate + all-trans-Polyprenyl diphosphate  (intracellular)
   Genes: BCAL3296
   KEGG R05000

24. all-trans-octaprenyl-diphosphate:4-hydroxybenzoate 3-octaprenyltransferase (MNXR55621_i), EC 2.5.1.-, 2.5.1.39
   4-hydroxybenzoate + all-trans-Octaprenyl diphosphate <-> diphosphate(3-) + 4-hydroxy-3-octaprenylbenzoate  (intracellular)
   Genes: BCAL3296 or MetaCyc_GJI4_3376_MONOMER
   KEGG R05615

Genes: BCAL2959, MetaCyc_GJI4_4636_MONOMER, MetaCyc_GJI4_146_MONOMER, BCAL0876, MetaCyc_GJI4_901_MONOMER, BCAL0371, BCAL3058, BCAM2269, MetaCyc_GJI4_5899_MONOMER, MetaCyc_GJI4_394_MONOMER, MetaCyc_GJI4_3136_MONOMER, BCAL2441, MetaCyc_GJI4_2496_MONOMER, BCAM2235, MetaCyc_GJI4_5864_MONOMER, BCAL0207, BCAM1522, BCAM2503, MetaCyc_GJI4_218_MONOMER, BCAL3296, MetaCyc_GJI4_3376_MONOMER, BCAL0873, BCAL3472, BCAL3333, BCAM0802, BCAS0623, BCAL0313, BCAL0797, BCAL2303, BCAM1478